Pyrimidine metabolism in an organism or community that the file does not name
Subsystem of PR_BF_Cellulose (itsamit/BovineGut), a genome-scale metabolic model of an organism or community that the file does not name. It holds 87 reactions and 85 genes.
The model file names no subsystems; reactions are grouped by the subsystem or pathway that their identifiers have in BiGG, VMH, KEGG or MetaCyc, so a group may be only a fragment of its pathway.

1. ATP:CMP phosphotransferase, EC 2.7.4.14, 2.7.4.25
   ATP + CMP + H+ <-> ADP + CDP  (c0bf)
   Genes: fig|6666666.1032887.peg.3747 or fig|6666666.1032887.peg.3614 or fig|6666666.1032887.peg.2024 or fig|6666666.1032887.peg.1134 or fig|6666666.1032887.peg.3589

2. ATP dCMP phosphotransferase, EC 2.7.4.14, 2.7.4.25
   dCMP + ATP + H+ <-> dCDP + ADP  (c0bf)
   Genes: fig|6666666.1032887.peg.3614 or fig|6666666.1032887.peg.3747 or fig|6666666.1032887.peg.3589 or fig|6666666.1032887.peg.1134 or fig|6666666.1032887.peg.2024

3. 2'-Deoxycytidine 5'-monophosphate phosphohydrolase, EC 3.1.3.-, 3.1.3.5
   H2O + dCMP -> Deoxycytidine + Phosphate  (c0bf)
   Genes: fig|6666666.1032887.peg.3433 or fig|6666666.1032887.peg.3974

4. Deoxycytidine aminohydrolase, EC 3.5.4.14, 3.5.4.5
   H2O + H+ + Deoxycytidine -> NH3 + Deoxyuridine  (c0bf)
   Genes: fig|6666666.1032887.peg.1299 or fig|6666666.1032887.peg.3054

5. ATP:deoxyuridine 5'-phosphotransferase, EC 2.7.1.21
   Deoxyuridine + ATP <-> ADP + H+ + dUMP  (c0bf)
   Genes: fig|6666666.1032887.peg.2035

6. dCTP aminohydrolase (dUMP-forming), EC 3.5.4.30
   2 H2O + dCTP <-> PPi + NH3 + H+ + dUMP  (c0bf)
   Genes: fig|6666666.1032887.peg.1299

7. ATP dUMP phosphotransferase, EC 2.7.4.4, 2.7.4.9
   ATP + H+ + dUMP <-> dUDP + ADP  (c0bf)
   Genes: fig|6666666.1032887.peg.3335 or fig|6666666.1032887.peg.1291

8. 2 Deoxyuridine 5 monophosphate phosphohydrolase, EC 3.1.3.5
   H2O + dUMP -> Phosphate + Deoxyuridine  (c0bf)
   Genes: fig|6666666.1032887.peg.3433 or fig|6666666.1032887.peg.3974

9. deoxyuridine:orthophosphate 2-deoxy-D-ribosyltransferase, EC 2.4.2.1, 2.4.2.23, 2.4.2.3
   Phosphate + Deoxyuridine <-> Uracil + deoxyribose-1-phosphate  (c0bf)
   Genes: fig|6666666.1032887.peg.4025 or fig|6666666.1032887.peg.1067

10. 5,6-Dihydrouracil:NAD+ oxidoreductase, EC 1.3.1.1
   Hydrouracil + NAD <-> Uracil + NADH + H+  (c0bf)
   Genes: fig|6666666.1032887.peg.2375

11. UMP diphosphate phospho alpha D ribosyltransferase, EC 2.4.2.9
   Uracil + PRPP -> PPi + H+ + UMP  (c0bf)
   Genes: (fig|6666666.1032887.peg.1417) and unknown gene

12. Uridine 5'-monophosphate phosphohydrolase, EC 3.1.3.5
   H2O + UMP -> Uridine + Phosphate  (c0bf)
   Genes: fig|6666666.1032887.peg.3974 or fig|6666666.1032887.peg.3433

13. Uridine phosphate alpha D ribosyltransferase, EC 2.4.2.2, 2.4.2.3
   Phosphate + Uridine <-> Uracil + Ribose 1-phosphate  (c0bf)
   Genes: fig|6666666.1032887.peg.4082 or fig|6666666.1032887.peg.557

14. GTP:uridine 5'-phosphotransferase, EC 2.7.1.48
   GTP + Uridine <-> GDP + H+ + UMP  (c0bf)
   Genes: fig|6666666.1032887.peg.3843

15. ATP UMP phosphotransferase, EC 2.7.4.14, 2.7.4.22, 2.7.4.4
   ATP + H+ + UMP <-> ADP + UDP  (c0bf)
   Genes: fig|6666666.1032887.peg.3335 or fig|6666666.1032887.peg.2638 or fig|6666666.1032887.peg.1291

16. ATP:uridine 5'-phosphotransferase, EC 2.7.1.48
   ATP + Uridine <-> ADP + H+ + UMP  (c0bf)
   Genes: fig|6666666.1032887.peg.3843

17. ITP:uridine 5'-phosphotransferase, EC 2.7.1.48
   ITP + Uridine <-> H+ + IDP + UMP  (c0bf)
   Genes: fig|6666666.1032887.peg.3843

18. ITP:cytidine 5'-phosphotransferase, EC 2.7.1.48
   Cytidine + ITP <-> CMP + H+ + IDP  (c0bf)
   Genes: fig|6666666.1032887.peg.1134 or fig|6666666.1032887.peg.3589 or fig|6666666.1032887.peg.2024 or fig|6666666.1032887.peg.3614 or fig|6666666.1032887.peg.3747

19. 5,10-Methylenetetrahydrofolate:dUMP C-methyltransferase, EC 2.1.1.45
   5-10-Methylenetetrahydrofolate + dUMP -> dTMP + Dihydrofolate  (c0bf)
   Genes: fig|6666666.1032887.peg.3037

20. Thymidylate 5'-phosphohydrolase, EC 3.1.3.35, 3.1.3.5
   dTMP + H2O -> Thymidine + Phosphate  (c0bf)
   Genes: fig|6666666.1032887.peg.3433 or fig|6666666.1032887.peg.3974

21. ATP:thymidine 5'-phosphotransferase, EC 2.7.1.21
   ATP + Thymidine <-> ADP + H+ + dTMP  (c0bf)
   Genes: fig|6666666.1032887.peg.2035

22. ATP:dTMP phosphotransferase, EC 2.7.4.12, 2.7.4.13, 2.7.4.9
   H+ + ATP + dTMP -> dTDP + ADP  (c0bf)
   Genes: unknown gene

23. dCMP aminohydrolase, EC 3.5.4.12
   H2O + H+ + dCMP -> dUMP + NH3  (c0bf)
   Genes: fig|6666666.1032887.peg.1416

24. (S)-Dihydroorotate amidohydrolase, EC 3.5.2.3
   S-Dihydroorotate + H2O <-> N-Carbamoyl-L-aspartate + H+  (c0bf)
   Genes: fig|6666666.1032887.peg.3120

25. 2',3'-Cyclic CMP 3'-nucleotidohydrolase, EC 3.1.4.16
   2',3'-Cyclic CMP + H2O -> 3'-CMP + H+  (c0bf)
   Genes: fig|6666666.1032887.peg.1967

26. Cytidine-5'-monophosphate phosphohydrolase, EC 3.1.3.5, 3.1.3.91
   H2O + CMP -> Phosphate + Cytidine  (c0bf)
   Genes: fig|6666666.1032887.peg.3974 or fig|6666666.1032887.peg.3433

27. GTP:cytidine 5'-phosphotransferase, EC 2.7.1.-, 2.7.1.48
   GTP + Cytidine <-> GDP + CMP + H+  (c0bf)
   Genes: fig|6666666.1032887.peg.3843

28. ATP:cytidine 5'-phosphotransferase, EC 2.7.1.-, 2.7.1.213, 2.7.1.48
   ATP + Cytidine <-> ADP + CMP + H+  (c0bf)
   Genes: fig|6666666.1032887.peg.3843

29. UTP:cytidine 5'-phosphotransferase, EC 2.7.1.48
   UTP + Cytidine <-> UDP + CMP + H+  (c0bf)
   Genes: fig|6666666.1032887.peg.3843

30. Cytidine aminohydrolase, EC 3.5.4.5
   H2O + H+ + Cytidine -> NH3 + Uridine  (c0bf)
   Genes: fig|6666666.1032887.peg.1299 or fig|6666666.1032887.peg.3054

31. 2',3'-Cyclic UMP 3'-nucleotidohydrolase, EC 3.1.4.16
   2',3'-Cyclic UMP + H2O -> 3'-UMP + H+  (c0bf)
   Genes: fig|6666666.1032887.peg.1967

32. P1 P4 bis5 uridyl tetraphosphate uridylohydrolase, EC 3.6.1.17
   UppppU + H2O -> UTP + H+ + UMP  (c0bf)
   Genes: fig|6666666.1032887.peg.4021 or fig|6666666.1032887.peg.2514

33. UTP L glutamine amido ligase ADP forming, EC 6.3.4.2
   H2O + ATP + L-Glutamine + UTP -> ADP + Phosphate + L-Glutamate + CTP + 2 H+  (c0bf)
   Genes: fig|6666666.1032887.peg.1678 or fig|6666666.1032887.peg.2480

34. 2 Deoxyuridine 5 triphosphate oxydized thioredoxin 2 oxidoreductase, EC 1.17.4.2
   trdrd + CTP -> dCTP + trdox + H2O  (c0bf)
   Genes: fig|6666666.1032887.peg.3230 or fig|6666666.1032887.peg.2443 or fig|6666666.1032887.peg.3231

35. NADPH oxidized thioredoxin oxidoreductase, EC 1.6.4.5, 1.8.1.9
   NADPH + H+ + trdox <-> NADP + trdrd  (c0bf)
   Genes: fig|6666666.1032887.peg.3549

36. 2 Deoxyuridine 5 triphosphate oxydized thioredoxin 2 oxidoreductase, EC 1.17.4.2
   UTP + trdrd -> dUTP + H2O + trdox  (c0bf)
   Genes: fig|6666666.1032887.peg.2443 or fig|6666666.1032887.peg.3230 or fig|6666666.1032887.peg.3231

37. dUTP nucleotidohydrolase, EC 3.6.1.19, 3.6.1.23
   H2O + dUTP -> PPi + 2 H+ + dUMP  (c0bf)
   Genes: fig|6666666.1032887.peg.1079 or fig|6666666.1032887.peg.4032

38. UTP:ammonia ligase(ADP-forming), EC 6.3.4.2
   ATP + NH3 + UTP <-> ADP + Phosphate + CTP + 2 H+  (c0bf)
   Genes: fig|6666666.1032887.peg.1678 or fig|6666666.1032887.peg.2480

39. hydrogen carbonate L glutamine amido ligase ADP forming carbamate phosphorylating, EC 6.3.5.5
   H2O + 2 ATP + L-Glutamine + H2CO3 -> 2 ADP + Phosphate + L-Glutamate + 2 H+ + Carbamoylphosphate  (c0bf)
   Genes: (fig|6666666.1032887.peg.1297 or fig|6666666.1032887.peg.3179) and (fig|6666666.1032887.peg.3178)

40. Carbamoyl-phosphate:L-aspartate carbamoyltransferase, EC 2.1.3.2
   L-Aspartate + Carbamoylphosphate -> Phosphate + H+ + N-Carbamoyl-L-aspartate  (c0bf)
   Genes: fig|6666666.1032887.peg.942 or fig|6666666.1032887.peg.941

41. 5,6-Dihydrouracil amidohydrolase, EC 3.5.2.2
   H2O + Hydrouracil -> 3-Ureidopropanoate + H+  (c0bf)
   Genes: fig|6666666.1032887.peg.253 or fig|6666666.1032887.peg.987

42. 5,6-Dihydrothymine:NAD+ oxidoreductase, EC 1.3.1.1
   Dihydrothymine + NAD <-> Thymine + NADH + H+  (c0bf)
   Genes: fig|6666666.1032887.peg.2375

43. 5,6-Dihydrothymine amidohydrolase, EC 3.5.2.2
   H2O + Dihydrothymine -> 3-Ureidoisobutyrate + H+  (c0bf)
   Genes: fig|6666666.1032887.peg.987 or fig|6666666.1032887.peg.253

44. (S)-dihydroorotate:NAD+ oxidoreductase, EC 1.3.1.14, 1.3.3.2
   NAD + S-Dihydroorotate <-> NADH + H+ + Orotate  (c0bf)

45. Orotidine 5 phosphate diphosphate phospho alpha D ribosyl transferase, EC 2.4.2.10
   Orotate + PRPP -> PPi + H+ + Orotidylic acid  (c0bf)
   Genes: fig|6666666.1032887.peg.3152 or fig|6666666.1032887.peg.3912 or fig|6666666.1032887.peg.2703

46. orotidine 5 phosphate carboxy lyase UMP forming, EC 4.1.1.23
   Orotidylic acid + H+ -> UMP + CO2  (c0bf)
   Genes: fig|6666666.1032887.peg.3151

47. ATP:CMP phosphotransferase, EC 2.7.4.14, 2.7.4.25
   ATP + CMP + H+ <-> ADP + CDP  (c0pr)
   Genes: fig|6666666.670881.peg.1924 or fig|6666666.670881.peg.854 or fig|6666666.670881.peg.171 or fig|6666666.670881.peg.2546 or fig|6666666.670881.peg.614

48. ATP dCMP phosphotransferase, EC 2.7.4.14, 2.7.4.25
   dCMP + ATP + H+ <-> dCDP + ADP  (c0pr)
   Genes: fig|6666666.670881.peg.854 or fig|6666666.670881.peg.1924 or fig|6666666.670881.peg.614 or fig|6666666.670881.peg.171 or fig|6666666.670881.peg.2546

49. 2'-Deoxycytidine 5'-monophosphate phosphohydrolase, EC 3.1.3.-, 3.1.3.5
   H2O + dCMP -> Deoxycytidine + Phosphate  (c0pr)
   Genes: fig|6666666.670881.peg.1755 or fig|6666666.670881.peg.1379 or fig|6666666.670881.peg.2023 or fig|6666666.670881.peg.2024

50. Deoxycytidine aminohydrolase, EC 3.5.4.14, 3.5.4.5
   H2O + H+ + Deoxycytidine -> NH3 + Deoxyuridine  (c0pr)
   Genes: fig|6666666.670881.peg.1030 or fig|6666666.670881.peg.1218

51. ATP:deoxyuridine 5'-phosphotransferase, EC 2.7.1.21
   ATP + Deoxyuridine <-> ADP + H+ + dUMP  (c0pr)
   Genes: fig|6666666.670881.peg.1967

52. dCTP aminohydrolase (dUMP-forming), EC 3.5.4.30
   2 H2O + dCTP <-> PPi + NH3 + H+ + dUMP  (c0pr)
   Genes: fig|6666666.670881.peg.1030

53. ATP dUMP phosphotransferase, EC 2.7.4.4, 2.7.4.9
   ATP + H+ + dUMP <-> dUDP + ADP  (c0pr)
   Genes: fig|6666666.670881.peg.1994 or fig|6666666.670881.peg.2665

54. 2 Deoxyuridine 5 monophosphate phosphohydrolase, EC 3.1.3.5
   H2O + dUMP -> Phosphate + Deoxyuridine  (c0pr)
   Genes: fig|6666666.670881.peg.2024 or fig|6666666.670881.peg.2023 or fig|6666666.670881.peg.1379 or fig|6666666.670881.peg.1755

55. deoxyuridine:orthophosphate 2-deoxy-D-ribosyltransferase, EC 2.4.2.1, 2.4.2.23, 2.4.2.3
   Phosphate + Deoxyuridine <-> Uracil + deoxyribose-1-phosphate  (c0pr)
   Genes: fig|6666666.670881.peg.2109 or fig|6666666.670881.peg.718 or fig|6666666.670881.peg.310

56. UMP diphosphate phospho alpha D ribosyltransferase, EC 2.4.2.9
   Uracil + PRPP -> PPi + H+ + UMP  (c0pr)
   Genes: fig|6666666.670881.peg.2380 and unknown gene

57. Uridine 5'-monophosphate phosphohydrolase, EC 3.1.3.5
   H2O + UMP -> Uridine + Phosphate  (c0pr)
   Genes: fig|6666666.670881.peg.1755 or fig|6666666.670881.peg.1379 or fig|6666666.670881.peg.2023 or fig|6666666.670881.peg.2024

58. GTP:uridine 5'-phosphotransferase, EC 2.7.1.48
   GTP + Uridine <-> GDP + H+ + UMP  (c0pr)
   Genes: fig|6666666.670881.peg.1412

59. ATP UMP phosphotransferase, EC 2.7.4.14, 2.7.4.22, 2.7.4.4
   ATP + H+ + UMP <-> ADP + UDP  (c0pr)
   Genes: fig|6666666.670881.peg.1994 or fig|6666666.670881.peg.3003 or fig|6666666.670881.peg.2665

60. ATP:uridine 5'-phosphotransferase, EC 2.7.1.48
   ATP + Uridine <-> ADP + H+ + UMP  (c0pr)
   Genes: fig|6666666.670881.peg.1412

61. ITP:uridine 5'-phosphotransferase, EC 2.7.1.48
   ITP + Uridine <-> H+ + IDP + UMP  (c0pr)
   Genes: fig|6666666.670881.peg.1412

62. ITP:cytidine 5'-phosphotransferase, EC 2.7.1.48
   ITP + Cytidine <-> CMP + H+ + IDP  (c0pr)
   Genes: fig|6666666.670881.peg.171 or fig|6666666.670881.peg.2546 or fig|6666666.670881.peg.614 or fig|6666666.670881.peg.1924 or fig|6666666.670881.peg.854

63. 5,10-Methylenetetrahydrofolate:dUMP C-methyltransferase, EC 2.1.1.45
   5-10-Methylenetetrahydrofolate + dUMP -> dTMP + Dihydrofolate  (c0pr)
   Genes: fig|6666666.670881.peg.1347

64. Thymidylate 5'-phosphohydrolase, EC 3.1.3.35, 3.1.3.5
   dTMP + H2O -> Phosphate + Thymidine  (c0pr)
   Genes: fig|6666666.670881.peg.2024 or fig|6666666.670881.peg.1755 or fig|6666666.670881.peg.1379 or fig|6666666.670881.peg.2023

65. ATP:thymidine 5'-phosphotransferase, EC 2.7.1.21
   ATP + Thymidine <-> ADP + H+ + dTMP  (c0pr)
   Genes: fig|6666666.670881.peg.1967

66. ATP:dTMP phosphotransferase, EC 2.7.4.12, 2.7.4.13, 2.7.4.9
   dTMP + H+ + ATP -> ADP + dTDP  (c0pr)
   Genes: unknown gene

67. 5 10 Methylenetetrahydrofolate deoxycytidylate 5 hydroxymethyltransferase, EC 2.1.2.8
   H2O + 5-10-Methylenetetrahydrofolate + dCMP <-> Tetrahydrofolate + 5-Hydroxymethyldeoxycytidylate  (c0pr)
   Genes: fig|6666666.670881.peg.2317

68. dCMP aminohydrolase, EC 3.5.4.12
   H2O + H+ + dCMP -> dUMP + NH3  (c0pr)
   Genes: fig|6666666.670881.peg.192

69. (S)-Dihydroorotate amidohydrolase, EC 3.5.2.3
   S-Dihydroorotate + H2O <-> N-Carbamoyl-L-aspartate + H+  (c0pr)
   Genes: fig|6666666.670881.peg.1703

70. 2',3'-Cyclic CMP 3'-nucleotidohydrolase, EC 3.1.4.16
   2',3'-Cyclic CMP + H2O -> 3'-CMP + H+  (c0pr)
   Genes: fig|6666666.670881.peg.1379

71. Cytidine-5'-monophosphate phosphohydrolase, EC 3.1.3.5, 3.1.3.91
   H2O + CMP -> Phosphate + Cytidine  (c0pr)
   Genes: fig|6666666.670881.peg.2024 or fig|6666666.670881.peg.2023 or fig|6666666.670881.peg.1379 or fig|6666666.670881.peg.1755

72. GTP:cytidine 5'-phosphotransferase, EC 2.7.1.-, 2.7.1.48
   GTP + Cytidine <-> GDP + CMP + H+  (c0pr)
   Genes: fig|6666666.670881.peg.1412

73. ATP:cytidine 5'-phosphotransferase, EC 2.7.1.-, 2.7.1.213, 2.7.1.48
   ATP + Cytidine <-> ADP + CMP + H+  (c0pr)
   Genes: fig|6666666.670881.peg.1412

74. UTP:cytidine 5'-phosphotransferase, EC 2.7.1.48
   UTP + Cytidine <-> UDP + CMP + H+  (c0pr)
   Genes: fig|6666666.670881.peg.1412

75. Cytidine aminohydrolase, EC 3.5.4.5
   H2O + H+ + Cytidine -> NH3 + Uridine  (c0pr)
   Genes: fig|6666666.670881.peg.1030 or fig|6666666.670881.peg.1218

76. 2',3'-Cyclic UMP 3'-nucleotidohydrolase, EC 3.1.4.16
   2',3'-Cyclic UMP + H2O -> 3'-UMP + H+  (c0pr)
   Genes: fig|6666666.670881.peg.1379

77. UTP L glutamine amido ligase ADP forming, EC 6.3.4.2
   H2O + ATP + L-Glutamine + UTP -> ADP + Phosphate + L-Glutamate + CTP + 2 H+  (c0pr)
   Genes: fig|6666666.670881.peg.2076 or fig|6666666.670881.peg.2306

78. 2 Deoxyuridine 5 triphosphate oxydized thioredoxin 2 oxidoreductase, EC 1.17.4.2
   trdrd + CTP -> dCTP + trdox + H2O  (c0pr)
   Genes: fig|6666666.670881.peg.2985 or fig|6666666.670881.peg.1437

79. NADPH oxidized thioredoxin oxidoreductase, EC 1.6.4.5, 1.8.1.9
   NADPH + H+ + trdox <-> NADP + trdrd  (c0pr)
   Genes: fig|6666666.670881.peg.1417

80. 2 Deoxyuridine 5 triphosphate oxydized thioredoxin 2 oxidoreductase, EC 1.17.4.2
   UTP + trdrd -> dUTP + H2O + trdox  (c0pr)
   Genes: fig|6666666.670881.peg.1437 or fig|6666666.670881.peg.2985

81. dUTP nucleotidohydrolase, EC 3.6.1.19, 3.6.1.23
   H2O + dUTP -> PPi + 2 H+ + dUMP  (c0pr)
   Genes: fig|6666666.670881.peg.3054 or fig|6666666.670881.peg.1929

82. UTP:ammonia ligase(ADP-forming), EC 6.3.4.2
   ATP + NH3 + UTP <-> ADP + Phosphate + CTP + 2 H+  (c0pr)
   Genes: fig|6666666.670881.peg.2076 or fig|6666666.670881.peg.2306

83. hydrogen carbonate L glutamine amido ligase ADP forming carbamate phosphorylating, EC 6.3.5.5
   H2CO3 + H2O + 2 ATP + L-Glutamine -> 2 ADP + Phosphate + L-Glutamate + 2 H+ + Carbamoylphosphate  (c0pr)
   Genes: (fig|6666666.670881.peg.922 or fig|6666666.670881.peg.1085) and fig|6666666.670881.peg.923

84. Carbamoyl-phosphate:L-aspartate carbamoyltransferase, EC 2.1.3.2
   L-Aspartate + Carbamoylphosphate -> Phosphate + H+ + N-Carbamoyl-L-aspartate  (c0pr)
   Genes: fig|6666666.670881.peg.652 or fig|6666666.670881.peg.651

85. S dihydroorotate NAD plus oxidoreductase, EC 1.3.1.14, 1.3.3.2
   S-Dihydroorotate + NAD -> NADH + H+ + Orotate  (c0pr)
   Genes: unknown gene

86. Orotidine 5 phosphate diphosphate phospho alpha D ribosyl transferase, EC 2.4.2.10
   Orotate + PRPP -> PPi + H+ + Orotidylic acid  (c0pr)
   Genes: fig|6666666.670881.peg.2505 or fig|6666666.670881.peg.568 or fig|6666666.670881.peg.2077

87. orotidine 5 phosphate carboxy lyase UMP forming, EC 4.1.1.23
   Orotidylic acid + H+ -> UMP + CO2  (c0pr)
   Genes: fig|6666666.670881.peg.732

Genes: fig|6666666.1032887.peg.3747, fig|6666666.1032887.peg.3614, fig|6666666.1032887.peg.2024, fig|6666666.1032887.peg.1134, fig|6666666.1032887.peg.3589, fig|6666666.1032887.peg.3433, fig|6666666.1032887.peg.3974, fig|6666666.1032887.peg.3230, fig|6666666.1032887.peg.2443, fig|6666666.1032887.peg.3231, fig|6666666.1032887.peg.3151, fig|6666666.1032887.peg.1416, fig|6666666.1032887.peg.3152, fig|6666666.1032887.peg.3912, fig|6666666.1032887.peg.2703, fig|6666666.1032887.peg.3120, fig|6666666.1032887.peg.3843, fig|6666666.1032887.peg.1967, fig|6666666.1032887.peg.2035, fig|6666666.1032887.peg.2375, fig|6666666.1032887.peg.1417, fig|6666666.1032887.peg.1678, fig|6666666.1032887.peg.2480, fig|6666666.1032887.peg.942, fig|6666666.1032887.peg.941, fig|6666666.1032887.peg.4021, fig|6666666.1032887.peg.2514, fig|6666666.1032887.peg.1297, fig|6666666.1032887.peg.3179, fig|6666666.1032887.peg.3178, fig|6666666.1032887.peg.1299, fig|6666666.1032887.peg.4082, fig|6666666.1032887.peg.557, fig|6666666.1032887.peg.3335, fig|6666666.1032887.peg.1291, fig|6666666.1032887.peg.3054, fig|6666666.1032887.peg.253, fig|6666666.1032887.peg.987, fig|6666666.1032887.peg.2638, fig|6666666.1032887.peg.4025, fig|6666666.1032887.peg.1067, fig|6666666.1032887.peg.1079, fig|6666666.1032887.peg.4032, fig|6666666.1032887.peg.3549, fig|6666666.1032887.peg.3037, fig|6666666.670881.peg.1924, fig|6666666.670881.peg.854, fig|6666666.670881.peg.171, fig|6666666.670881.peg.2546, fig|6666666.670881.peg.614, fig|6666666.670881.peg.1755, fig|6666666.670881.peg.1379, fig|6666666.670881.peg.2023, fig|6666666.670881.peg.2024, fig|6666666.670881.peg.2985, fig|6666666.670881.peg.1437, fig|6666666.670881.peg.732, fig|6666666.670881.peg.2317, fig|6666666.670881.peg.192, fig|6666666.670881.peg.2505, fig|6666666.670881.peg.568, fig|6666666.670881.peg.2077, fig|6666666.670881.peg.1703, fig|6666666.670881.peg.1412, fig|6666666.670881.peg.1967, fig|6666666.670881.peg.2380, fig|6666666.670881.peg.2076, fig|6666666.670881.peg.2306, fig|6666666.670881.peg.652, fig|6666666.670881.peg.651, fig|6666666.670881.peg.922, fig|6666666.670881.peg.1085, fig|6666666.670881.peg.923, fig|6666666.670881.peg.1030, fig|6666666.670881.peg.1994, fig|6666666.670881.peg.2665, fig|6666666.670881.peg.1218, fig|6666666.670881.peg.3003, fig|6666666.670881.peg.2109, fig|6666666.670881.peg.718, fig|6666666.670881.peg.310, fig|6666666.670881.peg.3054, fig|6666666.670881.peg.1929, fig|6666666.670881.peg.1417, fig|6666666.670881.peg.1347